Lysine metabolism in Fusobacterium necrophorum D12
Subsystem of AGORA2 Fusobacterium necrophorum D12, a genome-scale metabolic model of Fusobacterium necrophorum D12, version 2.01. It holds 13 reactions and 6 genes.

1. 3-aminobutyryl-CoA ammonia-lyase (3ABUTCOAL), EC 4.3.1.14
   L-3-Aminobutyryl-CoA + H+ → crotonoyl-CoA(4-) + Ammonium  (cytosol)

2. N-acetyl-L,L-diaminopimelate deacetylase (DAPDA), EC 3.5.1.47
   H2O + N6-Acetyl-LL-2,6-diaminoheptanedioate ⇌ LL-2,6-Diaminoheptanedioate + Acetate  (cytosol)
   Genes: 556263.3.peg.1412

3. diaminopimelate epimerase (DAPE), EC 5.1.1.7
   LL-2,6-Diaminoheptanedioate ⇌ meso-2,6-Diaminoheptanedioate  (cytosol)
   Genes: 556263.3.peg.1360

4. L-2-Amino-6-oxopimelate conversion to 2,3,4,5-Tetrahydrodipicolinate (spontaneous) (L2A6ODs)
   L-2-Amino-6-oxopimelate → H2O + H+ + 2,3,4,5-Tetrahydrodipicolinate  (cytosol)

5. Lysine 2,3-aminomutase (EC 5.4.3.2) (LYSAM)
   L-lysine ⇌ (3S)-3,6-Diaminohexanoate  (cytosol)
   Genes: 556263.3.peg.1189

6. (3S)-3,6-Diaminohexanoate 5,6-aminomutase (36DAHXI), EC 5.4.3.3
   (3S)-3,6-Diaminohexanoate ⇌ (3S,5S)-3,5-Diaminocaproate  (cytosol)
   Genes: 556263.3.peg.1193 and 556263.3.peg.1194

7. L-3,5-diaminohexanoate dehydrogenase (35DACAPDH), EC 1.4.1.11
   (3S,5S)-3,5-Diaminocaproate + H2O + NAD+ ⇌ 3-keto-5-aminohexanoate + 2 H+ + NADH + Ammonium  (cytosol)

8. lysine decarboxylase (LYSDC), EC 4.1.1.18
   H+ + L-lysine → 1,5-Diaminopentane + CO2  (cytosol)
   Genes: 556263.3.peg.954

9. Cadaverine aminotranferase (DAPAT)
   1,5-Diaminopentane + 2-Oxoglutarate → L-glutamate + H2O + H+ + Piperideine  (cytosol)

10. 5-aminopentanoate:2-oxoglutarate aminotransferase (APTNAT), EC 2.6.1.48
   5-Aminopentanoate + 2-Oxoglutarate ⇌ L-glutamate + 5-Oxopentanoate  (cytosol)

11. glutarate-semialdehyde:NAD+ oxidoreductase (OXPTNDH), EC 1.2.1.20
   H2O + NAD+ + 5-Oxopentanoate ⇌ Glutarate + 2 H+ + NADH  (cytosol)

12. glutaryl-CoA synthetase (GLCOAS), EC 6.2.1.6
   ATP + CoA + Glutarate → ADP + glutaryl-CoA(5-) + phosphate  (cytosol)

13. Piperideine dehydrogenase (PPRDNDH), EC 1.5.1
   2 H2O + NAD+ + Piperideine → 5-Aminopentanoate + H+ + NADH  (cytosol)